CAKI_1_Zielinski_2017_core (PhysiCelldFBA/dfba_sbml_models): Glycine and Serine Metabolism
Organism: Homo sapiens
4 reactions and 5 genes.
The model file names no subsystems; reactions are grouped by the subsystem or pathway that their identifiers have in BiGG, VMH, KEGG or MetaCyc, so a group may be only a fragment of its pathway.

1. phosphoglycerate dehydrogenase (PGCD), EC 1.1.1.95
   3-Phospho-D-glycerate + Nicotinamide adenine dinucleotide => 3-Phosphohydroxypyruvate + H+ + Nicotinamide adenine dinucleotide - reduced  (cytosol)
   Genes: PHGDH

2. Phosphoserine transaminase (PSERT), EC 2.6.1.52
   3-Phosphohydroxypyruvate + L-Glutamate => 2-Oxoglutarate + H+ + O-Phospho-L-serine  (cytosol)
   Genes: PSAT1 or PSAT1

3. PSP L (PSP_L), EC 3.1.3.3
   H+ + H2O + O-Phospho-L-serine => Phosphate + L-Serine  (cytosol)
   Genes: PSPHP1 or PSPH

4. glycine hydroxymethyltransferase, reversible (GHMT2r), EC 2.1.2.1
   L-Serine + 5,6,7,8-Tetrahydrofolate <=> Glycine + H2O + 5,10-Methylenetetrahydrofolate  (cytosol)
   Genes: SHMT1 or SHMT1